A KEGG organism pathway
Organism: Streptococcus pneumoniae TCH8431/19A (serotype 19A) (Prokaryotes > Bacteria > Bacilli > Streptococcus)
Genes are placed on KEGG's reference pathway by orthology. The organism may not use every step.
Only part of this genome's gene assignments is listed here.

[Reaction sequence 1]
1) Acetyl-[acyl-carrier protein] + Malonyl-[acyl-carrier protein] => Acetoacetyl-[acp]. Acetyl-[acyl-carrier protein] + Malonyl-[acyl-carrier protein] <=> Acetoacetyl-[acp] + CO2 + Acyl-carrier protein (R04355, EC 2.3.1.179). Catalysed by 3-oxoacyl-[acyl-carrier-protein] synthase II: fabF (HMPREF0837_10713).
2) Acetoacetyl-[acp] <=> (3R)-3-Hydroxybutanoyl-[acyl-carrier protein]. (3R)-3-Hydroxybutanoyl-[acyl-carrier protein] + NADP+ <=> Acetoacetyl-[acp] + NADPH + H+ (R04533, EC 1.1.1.100). Catalysed by 3-oxoacyl-[acyl-carrier protein] reductase: fabG (HMPREF0837_10712), HMPREF0837_11699.
3) (3R)-3-Hydroxybutanoyl-[acyl-carrier protein] <=> But-2-enoyl-[acyl-carrier protein]. (3R)-3-Hydroxybutanoyl-[acyl-carrier protein] <=> But-2-enoyl-[acyl-carrier protein] + H2O (R04428, EC 4.2.1.59). Catalysed by 3-hydroxyacyl-[acyl-carrier-protein] dehydratase: fabZ (HMPREF0837_10715).
4) But-2-enoyl-[acyl-carrier protein] <=> Butyryl-[acp]. Butyryl-[acp] + NAD+ <=> But-2-enoyl-[acyl-carrier protein] + NADH + H+ (R04429, EC 1.3.1.9). Catalysed by enoyl-[acyl-carrier protein] reductase II: HMPREF0837_10710.
5) Butyryl-[acp] + Malonyl-[acyl-carrier protein] => 3-Oxohexanoyl-[acp]. Butyryl-[acp] + Malonyl-[acyl-carrier protein] <=> 3-Oxohexanoyl-[acp] + CO2 + Acyl-carrier protein (R04952, EC 2.3.1.179). Catalysed by 3-oxoacyl-[acyl-carrier-protein] synthase II: fabF.
6) 3-Oxohexanoyl-[acp] <=> (3R)-3-Hydroxyhexanoyl-[acyl-carrier protein]. (3R)-3-Hydroxyhexanoyl-[acyl-carrier protein] + NADP+ <=> 3-Oxohexanoyl-[acp] + NADPH + H+ (R04953, EC 1.1.1.100). Catalysed by 3-oxoacyl-[acyl-carrier protein] reductase: fabG, HMPREF0837_11699.
7) (3R)-3-Hydroxyhexanoyl-[acyl-carrier protein] <=> trans-Hex-2-enoyl-[acp]. (3R)-3-Hydroxyhexanoyl-[acyl-carrier protein] <=> trans-Hex-2-enoyl-[acp] + H2O (R04954, EC 4.2.1.59). Catalysed by 3-hydroxyacyl-[acyl-carrier-protein] dehydratase: fabZ.
8) trans-Hex-2-enoyl-[acp] <=> Hexanoyl-[acp]. Hexanoyl-[acp] + NAD+ <=> trans-Hex-2-enoyl-[acp] + NADH + H+ (R04955, EC 1.3.1.9). Catalysed by enoyl-[acyl-carrier protein] reductase II: HMPREF0837_10710.
9) Hexanoyl-[acp] + Malonyl-[acyl-carrier protein] => 3-Oxooctanoyl-[acp]. Hexanoyl-[acp] + Malonyl-[acyl-carrier protein] <=> 3-Oxooctanoyl-[acp] + CO2 + Acyl-carrier protein (R04957, EC 2.3.1.179). Catalysed by 3-oxoacyl-[acyl-carrier-protein] synthase II: fabF.
10) 3-Oxooctanoyl-[acp] <=> (3R)-3-Hydroxyoctanoyl-[acyl-carrier protein]. (3R)-3-Hydroxyoctanoyl-[acyl-carrier protein] + NADP+ <=> 3-Oxooctanoyl-[acp] + NADPH + H+ (R04536, EC 1.1.1.100). Catalysed by 3-oxoacyl-[acyl-carrier protein] reductase: fabG, HMPREF0837_11699.
11) (3R)-3-Hydroxyoctanoyl-[acyl-carrier protein] <=> trans-Oct-2-enoyl-[acp]. (3R)-3-Hydroxyoctanoyl-[acyl-carrier protein] <=> trans-Oct-2-enoyl-[acp] + H2O (R04537, EC 4.2.1.59). Catalysed by 3-hydroxyacyl-[acyl-carrier-protein] dehydratase: fabZ.
12) trans-Oct-2-enoyl-[acp] <=> Octanoyl-[acp]. Octanoyl-[acp] + NAD+ <=> trans-Oct-2-enoyl-[acp] + NADH + H+ (R04958, EC 1.3.1.9). Catalysed by enoyl-[acyl-carrier protein] reductase II: HMPREF0837_10710.
13) Octanoyl-[acp] + Malonyl-[acyl-carrier protein] => 3-Oxodecanoyl-[acp]. Octanoyl-[acp] + Malonyl-[acyl-carrier protein] <=> 3-Oxodecanoyl-[acp] + CO2 + Acyl-carrier protein (R04960, EC 2.3.1.179). Catalysed by 3-oxoacyl-[acyl-carrier-protein] synthase II: fabF.
14) 3-Oxodecanoyl-[acp] <=> (3R)-3-Hydroxydecanoyl-[acyl-carrier protein]. (3R)-3-Hydroxydecanoyl-[acyl-carrier protein] + NADP+ <=> 3-Oxodecanoyl-[acp] + NADPH (R04534, EC 1.1.1.100). Catalysed by 3-oxoacyl-[acyl-carrier protein] reductase: fabG, HMPREF0837_11699.
15) (3R)-3-Hydroxydecanoyl-[acyl-carrier protein] <=> trans-Dec-2-enoyl-[acp]. (3R)-3-Hydroxydecanoyl-[acyl-carrier protein] <=> trans-Dec-2-enoyl-[acp] + H2O (R04535, EC 4.2.1.59). Catalysed by 3-hydroxyacyl-[acyl-carrier-protein] dehydratase: fabZ.
16) trans-Dec-2-enoyl-[acp] <=> Decanoyl-[acp]. Decanoyl-[acp] + NAD+ <=> trans-Dec-2-enoyl-[acp] + NADH + H+ (R04961, EC 1.3.1.9). Catalysed by enoyl-[acyl-carrier protein] reductase II: HMPREF0837_10710.
17) Decanoyl-[acp] + Malonyl-[acyl-carrier protein] => 3-Oxododecanoyl-[acp]. Decanoyl-[acp] + Malonyl-[acyl-carrier protein] <=> 3-Oxododecanoyl-[acp] + CO2 + Acyl-carrier protein (R04963, EC 2.3.1.179). Catalysed by 3-oxoacyl-[acyl-carrier-protein] synthase II: fabF.
18) 3-Oxododecanoyl-[acp] <=> (3R)-3-Hydroxydodecanoyl-[acyl-carrier protein]. (3R)-3-Hydroxydodecanoyl-[acyl-carrier protein] + NADP+ <=> 3-Oxododecanoyl-[acp] + NADPH + H+ (R04964, EC 1.1.1.100). Catalysed by 3-oxoacyl-[acyl-carrier protein] reductase: fabG, HMPREF0837_11699.
19) (3R)-3-Hydroxydodecanoyl-[acyl-carrier protein] <=> trans-Dodec-2-enoyl-[acp]. (3R)-3-Hydroxydodecanoyl-[acyl-carrier protein] <=> trans-Dodec-2-enoyl-[acp] + H2O (R04965, EC 4.2.1.59). Catalysed by 3-hydroxyacyl-[acyl-carrier-protein] dehydratase: fabZ.
20) trans-Dodec-2-enoyl-[acp] <=> Dodecanoyl-[acyl-carrier protein]. Dodecanoyl-[acyl-carrier protein] + NAD+ <=> trans-Dodec-2-enoyl-[acp] + NADH + H+ (R04724, EC 1.3.1.9). Catalysed by enoyl-[acyl-carrier protein] reductase II: HMPREF0837_10710.
21) Dodecanoyl-[acyl-carrier protein] + Malonyl-[acyl-carrier protein] => 3-Oxotetradecanoyl-[acp]. Dodecanoyl-[acyl-carrier protein] + Malonyl-[acyl-carrier protein] <=> 3-Oxotetradecanoyl-[acp] + CO2 + Acyl-carrier protein (R04726, EC 2.3.1.179). Catalysed by 3-oxoacyl-[acyl-carrier-protein] synthase II: fabF.
22) 3-Oxotetradecanoyl-[acp] <=> (3R)-3-Hydroxytetradecanoyl-[acyl-carrier protein]. (3R)-3-Hydroxytetradecanoyl-[acyl-carrier protein] + NADP+ <=> 3-Oxotetradecanoyl-[acp] + NADPH + H+ (R04566, EC 1.1.1.100). Catalysed by 3-oxoacyl-[acyl-carrier protein] reductase: fabG, HMPREF0837_11699.
23) (3R)-3-Hydroxytetradecanoyl-[acyl-carrier protein] <=> trans-Tetradec-2-enoyl-[acp]. (3R)-3-Hydroxytetradecanoyl-[acyl-carrier protein] <=> trans-Tetradec-2-enoyl-[acp] + H2O (R04568, EC 4.2.1.59). Catalysed by 3-hydroxyacyl-[acyl-carrier-protein] dehydratase: fabZ.
24) trans-Tetradec-2-enoyl-[acp] <=> Tetradecanoyl-[acp]. Tetradecanoyl-[acp] + NAD+ <=> trans-Tetradec-2-enoyl-[acp] + NADH + H+ (R04966, EC 1.3.1.9). Catalysed by enoyl-[acyl-carrier protein] reductase II: HMPREF0837_10710.
25) Tetradecanoyl-[acp] + Malonyl-[acyl-carrier protein] => 3-Oxohexadecanoyl-[acp]. Tetradecanoyl-[acp] + Malonyl-[acyl-carrier protein] <=> 3-Oxohexadecanoyl-[acp] + CO2 + Acyl-carrier protein (R04968, EC 2.3.1.179). Catalysed by 3-oxoacyl-[acyl-carrier-protein] synthase II: fabF.
26) 3-Oxohexadecanoyl-[acp] <=> (3R)-3-Hydroxypalmitoyl-[acyl-carrier protein]. (3R)-3-Hydroxypalmitoyl-[acyl-carrier protein] + NADP+ <=> 3-Oxohexadecanoyl-[acp] + NADPH + H+ (R04543, EC 1.1.1.100). Catalysed by 3-oxoacyl-[acyl-carrier protein] reductase: fabG, HMPREF0837_11699.
27) (3R)-3-Hydroxypalmitoyl-[acyl-carrier protein] <=> trans-Hexadec-2-enoyl-[acp]. (3R)-3-Hydroxypalmitoyl-[acyl-carrier protein] <=> trans-Hexadec-2-enoyl-[acp] + H2O (R04544, EC 4.2.1.59). Catalysed by 3-hydroxyacyl-[acyl-carrier-protein] dehydratase: fabZ.
28) trans-Hexadec-2-enoyl-[acp] <=> Hexadecanoyl-[acp]. Hexadecanoyl-[acp] + NAD+ <=> trans-Hexadec-2-enoyl-[acp] + NADH + H+ (R04969, EC 1.3.1.9). Catalysed by enoyl-[acyl-carrier protein] reductase II: HMPREF0837_10710.

[Reaction sequence 2 (genes listed for only part of it)]
1) Acetyl-CoA <=> Malonyl-CoA. ATP + Acetyl-CoA + HCO3- <=> ADP + Orthophosphate + Malonyl-CoA (R00742, EC 6.4.1.2). Catalysed by acetyl-CoA carboxylase, biotin carboxylase subunit: accC (HMPREF0837_10716); acetyl-CoA carboxylase carboxyl transferase subunit alpha: accA (HMPREF0837_10718); acetyl-CoA carboxylase carboxyl transferase subunit beta: accD (HMPREF0837_10717); acetyl-CoA carboxylase biotin carboxyl carrier protein: accB (HMPREF0837_10714).
2) Malonyl-CoA => Malonyl-[acyl-carrier protein]. Malonyl-CoA + Acyl-carrier protein <=> CoA + Malonyl-[acyl-carrier protein] (R01626, EC 2.3.1.39). Catalysed by [acyl-carrier-protein] S-malonyltransferase: fabD (HMPREF0837_10711).
3) From the substrate of step 1: Acetyl-CoA => Acetyl-[acyl-carrier protein]. Reaction R01624.
4) Acetyl-[acyl-carrier protein] + Malonyl-[acyl-carrier protein] => Acetoacetyl-[acp]. Reaction R04355 (fabF), as in step 1 of reaction sequence 1.
Alternative to steps 3-4: Acetyl-CoA + Malonyl-[acyl-carrier protein] => Acetoacetyl-[acp]. Acetyl-CoA + Malonyl-[acyl-carrier protein] <=> Acetoacetyl-[acp] + CoA + CO2 (R10707, EC 2.3.1.180). Catalysed by 3-oxoacyl-[acyl-carrier-protein] synthase III: HMPREF0837_10708.

[Further reactions]
Acyl-[acyl-carrier protein] + Malonyl-[acyl-carrier protein] => 3-Oxoacyl-[acyl-carrier protein]. Acyl-[acyl-carrier protein] + Malonyl-[acyl-carrier protein] <=> 3-Oxoacyl-[acyl-carrier protein] + CO2 + Acyl-carrier protein (R02768, EC 2.3.1.179). Catalysed by 3-oxoacyl-[acyl-carrier-protein] synthase II: fabF.
3-Oxoacyl-[acyl-carrier protein] <=> (3R)-3-Hydroxyacyl-[acyl-carrier protein]. (3R)-3-Hydroxyacyl-[acyl-carrier protein] + NADP+ <=> 3-Oxoacyl-[acyl-carrier protein] + NADPH + H+ (R02767, EC 1.1.1.100). Catalysed by 3-oxoacyl-[acyl-carrier protein] reductase: fabG, HMPREF0837_11699.
(3R)-3-Hydroxyacyl-[acyl-carrier protein] <=> trans-2,3-Dehydroacyl-[acyl-carrier protein]. (3R)-3-Hydroxyacyl-[acyl-carrier protein] <=> trans-2,3-Dehydroacyl-[acyl-carrier protein] + H2O (R10208, EC 4.2.1.59). Catalysed by 3-hydroxyacyl-[acyl-carrier-protein] dehydratase: fabZ.
trans-2,3-Dehydroacyl-[acyl-carrier protein] <=> Acyl-[acyl-carrier protein]. Acyl-[acyl-carrier protein] + NAD+ <=> trans-2,3-Dehydroacyl-[acyl-carrier protein] + NADH + H+ (R01403, EC 1.3.1.9). Catalysed by enoyl-[acyl-carrier protein] reductase II: HMPREF0837_10710.
Hexadecanoyl-[acp] + Malonyl-[acyl-carrier protein] => 3-Oxostearoyl-[acp]. Hexadecanoyl-[acp] + Malonyl-[acyl-carrier protein] <=> 3-Oxostearoyl-[acp] + Acyl-carrier protein + CO2 (R07762, EC 2.3.1.179). Catalysed by 3-oxoacyl-[acyl-carrier-protein] synthase II: fabF.
3-Oxostearoyl-[acp] <=> (3R)-3-Hydroxyoctadecanoyl-[acyl-carrier protein]. 3-Oxostearoyl-[acp] + NADPH + H+ <=> (3R)-3-Hydroxyoctadecanoyl-[acyl-carrier protein] + NADP+ (R07763, EC 1.1.1.100). Catalysed by 3-oxoacyl-[acyl-carrier protein] reductase: fabG, HMPREF0837_11699.
(3R)-3-Hydroxyoctadecanoyl-[acyl-carrier protein] <=> (2E)-Octadecenoyl-[acp]. (3R)-3-Hydroxyoctadecanoyl-[acyl-carrier protein] <=> (2E)-Octadecenoyl-[acp] + H2O (R07764, EC 2.3.1.-, 4.2.1.-). Catalysed by 3-hydroxyacyl-[acyl-carrier-protein] dehydratase: fabZ.
(2E)-Octadecenoyl-[acp] <=> Octadecanoyl-[acyl-carrier protein]. (2E)-Octadecenoyl-[acp] + NADH + H+ <=> Octadecanoyl-[acyl-carrier protein] + NAD+ (R07765, EC 1.3.1.9). Catalysed by enoyl-[acyl-carrier protein] reductase II: HMPREF0837_10710.
trans-Dec-2-enoyl-[acp] <=> cis-Dec-3-enoyl-[acp] (R07639, EC 5.3.3.14). Catalysed by trans-2-decenoyl-[acyl-carrier protein] isomerase: HMPREF0837_10706.

This pathway is Fatty acid biosynthesis - Streptococcus pneumoniae TCH8431/19A (serotype 19A).
KEGG pathway snc00061
Class: Metabolism > Lipid metabolism

[Modules complete in this genome]
Fatty acid biosynthesis, initiation (M00082)
Fatty acid biosynthesis, elongation (M00083)
